model_acidophilus_test (BioSystemsUM/biomeneco): genome-scale metabolic model of an organism or community that the file does not name
File universal_model_kegg_temp.xml in the GitHub repository BioSystemsUM/biomeneco.

The model has 323 reactions, 308 metabolites and 0 genes. Metabolites by compartment: inside 308.

Subsystems (reactions, genes):
- Metabolic pathways: 238, 0
- Pyrimidine metabolism: 97, 0
- Glycerophospholipid metabolism: 91, 0
- Fatty acid biosynthesis: 67, 0
- Nucleotide metabolism: 59, 0
- Fatty acid metabolism: 48, 0
- Glycerolipid metabolism: 48, 0
- Biosynthesis of secondary metabolites: 43, 0
- Peptidoglycan biosynthesis: 25, 0
- Biosynthesis of cofactors: 13, 0
- Carbon metabolism: 5, 0
- Amino sugar and nucleotide sugar metabolism: 5, 0
- Microbial metabolism in diverse environments: 4, 0
- beta-Alanine metabolism: 4, 0
- Pantothenate and CoA biosynthesis: 4, 0
- Biosynthesis of nucleotide sugars: 4, 0
- Glycine, serine and threonine metabolism: 3, 0
- One carbon pool by folate: 3, 0
- Teichoic acid biosynthesis: 3, 0
- Carbon fixation pathways in prokaryotes: 2, 0
- Alanine, aspartate and glutamate metabolism: 2, 0
- Methane metabolism: 2, 0
- D-Amino acid metabolism: 2, 0
- Lysine biosynthesis: 2, 0
- Glyoxylate and dicarboxylate metabolism: 2, 0
- Aflatoxin biosynthesis: 1, 0
- Pyruvate metabolism: 1, 0
- Propanoate metabolism: 1, 0
- Terpenoid backbone biosynthesis: 1, 0
- Spontaneous: 1, 0
- Biosynthesis of unsaturated fatty acids: 1, 0
- Pentose phosphate pathway: 1, 0
- Starch and sucrose metabolism: 1, 0
- Pentose and glucuronate interconversions: 1, 0
- Galactose metabolism: 1, 0
- O-Antigen nucleotide sugar biosynthesis: 1, 0
- Prodigiosin biosynthesis: 1, 0
- Inositol phosphate metabolism: 1, 0
- Fatty acid degradation: 1, 0